iAF1260 (Alef125/Biology), a genome-scale metabolic model of an organism or community that the file does not name: subsystems with one or two reactions
The model file names no subsystems; reactions are grouped by the subsystem or pathway that their identifiers have in BiGG, VMH, KEGG or MetaCyc, so a group may be only a fragment of its pathway.

Alternate Carbon
1. Aconitate isomerase (spontaneous), EC 5.3.3.7
   acon-T ⇌ acon-C  (cytosol)
2. Trans-aconitate methyltransferase, EC 2.1.1.144
   S-Adenosyl-L-methionine + acon-T → E-3-carboxy-2-pentenedioate 6-methyl ester + S-Adenosyl-L-homocysteine  (cytosol)

Biomass and maintenance functions
1. ATP maintenance requirement, EC 3.6.1.15, 3.6.1.3, 3.6.1.5
   ATP C10H12N5O13P3 + H2O → ADP C10H12N5O10P2 + H+ + Phosphate  (cytosol)
2. Nucleoside-triphosphatase (ATP), EC 3.6.1.15, 3.6.1.3, 3.6.1.5
   ATP C10H12N5O13P3 + H2O → ADP C10H12N5O10P2 + H+ + Phosphate  (cytosol)

Glycine, serine and threonine metabolism
1. Betaine-aldehyde dehydrogenase, EC 1.2.1.8
   Betaine aldehyde + H2O + NAD+ → Glycine betaine + 2 H+ + NADH  (cytosol)

Alternate Carbon and Nitrogen source, Amines and Polyamines Metabolism
1. Betaine-aldehyde dehydrogenase, EC 1.2.1.8
   Betaine aldehyde + H2O + NADP+ → Glycine betaine + 2 H+ + NADPH  (cytosol)

ROS Detoxification
1. Catalase, EC 1.11.1.21, 1.11.1.6
   2 Hydrogen peroxide → 2 H2O + O2  (cytosol)
2. Superoxide dismutase, EC 1.15.1.1
   2 H+ + 2 Superoxide anion → Hydrogen peroxide + O2  (cytosol)

Sulfite metabolism
1. Cyanide sulfurtransferase, EC 2.8.1.1
   Hydrogen cyanide + Thiosulfate → Sulfite + Thiocyanate + H+  (cytosol)

Butanoate metabolism
1. HCO3 equilibration reaction, EC 4.2.1.1
   CO2 + H2O ⇌ H+ + Bicarbonate  (cytosol)

Fatty acid oxidation
1. HDCOAI
   Hexadecenoyl-CoA (n-C16:1CoA) → Trans-Hexadec-2-enoyl-CoA  (cytosol)

Ubiquinone and other terpenoid-quinone biosynthesis
1. ICHORSi
   Chorismate → Isochorismate  (cytosol)

Propanoate metabolism
1. MICITD
   Cis-2-Methylaconitate + H2O → Methylisocitrate  (cytosol)

Respiration
1. PPK2r_f
   ATP C10H12N5O13P3 + Diphosphate ⇌ ADP C10H12N5O10P2 + Inorganic triphosphate  (cytosol)
2. PPKr_f
   ATP C10H12N5O13P3 + Phosphate ⇌ ADP C10H12N5O10P2 + Diphosphate  (cytosol)

Purine synthesis
1. PRASCS
   5-amino-1-(5-phospho-D-ribosyl)imidazole-4-carboxylate + asp-L + ATP C10H12N5O13P3 → (S)-2-[5-Amino-1-(5-phospho-D-ribosyl)imidazole-4-carboxamido]succinate + ADP C10H12N5O10P2 + H+ + Phosphate  (cytosol)

Selenoamino acid metabolism
1. Selenophosphate synthase, EC 2.7.9.3
   Selenide + ATP C10H12N5O13P3 + H2O → AMP C10H12N5O7P + Phosphate + Selenophosphate  (cytosol)

Sulfur metabolism
1. SULRi
   5 H+ + 3 NADPH + Sulfite → 3 H2O + Hydrogen sulfide + 3 NADP+  (cytosol)

Cofactor and Prosthetic Group Metabolism
1. Hydrogen peroxide reductase (thioredoxin), EC 1.11.1.15, 1.11.1.16
   Hydrogen peroxide + Reduced thioredoxin → 2 H2O + Oxidized thioredoxin  (cytosol)

Glycine, serine, alanine, and threonine metabolism
1. THRA2i
   athr-L → Acetaldehyde + Glycine  (cytosol)
2. THRAi
   thr-L → Acetaldehyde + Glycine  (cytosol)

Nucleotides and nucleic acids
1. Uricase, EC 1.7.3.3
   Urate C5H4N4O3 + 2 H2O + O2 → Allantoin + CO2 + Hydrogen peroxide  (cytosol)